One subsystem of 102611.3 (emmamglass/PATHGENN), a genome-scale metabolic model of Helicobacter pylori J166: 14 reactions and 15 genes.
The model file names no subsystems; reactions are grouped by the subsystem or pathway that their identifiers have in BiGG, VMH, KEGG or MetaCyc, so a group may be only a fragment of its pathway.
Identifiers like hpi:hp908_0615 are KEGG genes, often of other species, which seem to stand in for this genome's matching genes.

reaction | equation | compartment | EC | gene rule | PMID
RXN-10642 | UroporphyrinogenI + 4 H+ => CoproporphyrinogenI + 4 CO2 | cytosol | 4.1.1.37 | hpi:hp908_0615 | -
Atp-Dependent Ferredoxin:Protochlorophyllide-A 7,8-Oxidoreductase | Protochlorophyllide + H2O + ATP + H+ <=> Chlorophyllide + ADP + Phosphate | cytosol | 1.18.-.-, 1.3.7.7 | bro:BRAD285_5759 | -
Ferroxidase, Iron Ii:Oxygen Oxidoreductase | 4 Fe2+ + O2 + 4 H+ <=> 4 fe3 + 2 H2O | cytosol | 1.16.3.1 | min:Minf_0406 | -
S-Adenosyl-L-Methionine:Cobalt-Precorrin-5B (C1)-Methyltransferase | Cobalt-precorrin 5B + S-Adenosyl-L-methionine <=> Cobalt-precorrin 6 + S-Adenosyl-homocysteine + H+ | cytosol | 2.1.1.195 | fpra:CG447_11805 or pth:PTH_0951 | -
Anaerobic Cobalt Chelatase | Co2+ + Sirohydrochlorin <=> Cobalt-precorrin 2 + 2 H+ | cytosol | 4.99.1.3 | kal:KALB_1452 | -
FCLT | Protoporphyrin + Fe2+ <=> Heme + 2 H+ | cytosol | 4.99.1.1 | hpp:HPP12_1045 | -
(S)-4-Amino-5-oxopentanoate 4,5-aminomutase | L-Glutamate1-semialdehyde <=> 5-Aminolevulinate | cytosol | 5.4.3.8 | hpl:HPB8_1256 | -
5-Aminolevulinate hydro-lyase(adding 5-aminolevulinate and | 2 5-Aminolevulinate => 2 H2O + H+ + Porphobilinogen | cytosol | 4.2.1.24 | hes:HPSA_00830 | -
(4-[2-carboxyethyl]-3-[carboxymethyl]pyrrol-2-yl)methyltransferase (hydrolysing) | 4 Porphobilinogen + H2O => Hydroxymethylbilane + 4 NH3 | cytosol | 2.5.1.61, 4.3.1.8 | heb:U063_0579 | -
Hydroxymethylbilane hydro-lyase(cyclizing) | Hydroxymethylbilane <=> H2O + UroporphyrinogenIII | cytosol | 4.2.1.75 | hpl:HPB8_261 | -
Uroporphyrinogen Iii Decarboxylase | UroporphyrinogenIII + 4 H+ => 4 CO2 + CoproporphyrinogenIII | cytosol | 4.1.1.37 | hpi:hp908_0615 | -
Coproporphyrinogen-Iii:S-Adenosyl-L-Methionine Oxidoreductase(Decarboxylating) | CoproporphyrinogenIII + 2 S-Adenosyl-L-methionine <=> ProtoporphyrinogenIX + 2 5'-Deoxyadenosine + 2 CO2 + 2 L-Methionine | cytosol | 1.3.98.3, 1.3.99.22 | hph:HPLT_06135 or hpa:HPAG1_0650 | -
CobT | Dimethylbenzimidazole + Nicotinate ribonucleotide <=> alpha-Ribazole 5'-phosphate + H+ + Niacin | cytosol | 2.4.2.21 | bpsa:BBU_1201 | -
Magnesium-protoporphyrin IX chelatase | Mg + H2O + ATP + Protoporphyrin <=> Mg-protoporphyrin IX + ADP + Phosphate + 3 H+ | cytosol | 6.6.1.1 | alh:G6N82_11390 | -

Genes: hph:HPLT_06135, hpa:HPAG1_0650, hpi:hp908_0615, bro:BRAD285_5759, min:Minf_0406, fpra:CG447_11805, pth:PTH_0951, heb:U063_0579, kal:KALB_1452, hpp:HPP12_1045, hpl:HPB8_261, hpl:HPB8_1256, bpsa:BBU_1201, alh:G6N82_11390, hes:HPSA_00830

Subsystem: Porphyrin and chlorophyll metabolism